One subsystem of NT5002 (franciscozorrilla/melanie_screen_GEMs), a genome-scale metabolic model of an organism or community that the file does not name: 3 reactions and 3 genes.
The model file names no subsystems; reactions are grouped by the subsystem or pathway that their identifiers have in BiGG, VMH, KEGG or MetaCyc, so a group may be only a fragment of its pathway.

reaction | equation | compartment | EC | gene rule | PMID
2-oxoisovalerate dehydrogenase (acylating; 4-methyl-2-oxopentaoate) | 4-Methyl-2-oxopentanoate + CoA + NAD+ → CO2 + NADH + Isovaleryl-CoA | cytosol | 1.2.1.25 | NZ_CP072255_1_1272 or NZ_CP072255_1_2632 or NZ_CP072255_1_3559 | -
2-oxoisovalerate dehydrogenase (acylating; 3-methyl-2-oxobutanoate) | 3-Methyl-2-oxobutanoate + CoA + NAD+ → CO2 + NADH + Isobutyryl-CoA | cytosol | 1.2.1.25 | NZ_CP072255_1_1272 or NZ_CP072255_1_2632 or NZ_CP072255_1_3559 | -
2-oxoisovalerate dehydrogenase (acylating; 3-methyl-2-oxopentanoate) | (S)-3-Methyl-2-oxopentanoate + CoA + NAD+ → CO2 + NADH + 2-Methylbutanoyl-CoA | cytosol | 1.2.1.25 | NZ_CP072255_1_1272 or NZ_CP072255_1_2632 or NZ_CP072255_1_3559 | -

Subsystem: Valine, leucine and isoleucine degradation